Pathway: Carotenoid biosynthesis - Listeria monocytogenes 07PF0776 (serotype 4b)
KEGG pathway lmp00906
Organism: Listeria monocytogenes 07PF0776 (serotype 4b) (Prokaryotes > Bacteria > Bacilli > Listeria)
Projected from a reference pathway through KEGG orthologs, so not all of it need apply to this organism.
Class: Metabolism > Metabolism of terpenoids and polyketides

[Reactions]
  15-cis-Phytoene => all-trans-Phytofluene. 15-cis-Phytoene + Acceptor <=> all-trans-Phytofluene + Reduced acceptor (R09692, EC 1.3.99.28, 1.3.99.29, 1.3.99.31). Catalysed by phytoene desaturase: MUO_05275.
  all-trans-Phytofluene => all-trans-zeta-Carotene. all-trans-Phytofluene + Acceptor <=> all-trans-zeta-Carotene + Reduced acceptor (R04787, EC 1.3.99.28, 1.3.99.29, 1.3.99.31). Catalysed by phytoene desaturase: MUO_05275.
  all-trans-zeta-Carotene => all-trans-Neurosporene. all-trans-zeta-Carotene + Reduced acceptor + Oxygen <=> all-trans-Neurosporene + 2 H2O + Acceptor (R04798, EC 1.3.99.26, 1.3.99.28, 1.3.99.31). Catalysed by phytoene desaturase: MUO_05275.
  all-trans-Neurosporene => Lycopene. all-trans-Neurosporene + Reduced acceptor + Oxygen <=> Lycopene + Acceptor + 2 H2O (R04800, EC 1.3.99.26, 1.3.99.31). Catalysed by phytoene desaturase: MUO_05275.
